PheH2_transposed_filled_constrained (YahyaFarooqi/AntiGEM): Amino acids and related molecules
Organism: Bacillus subtilis subsp. subtilis str. 168
11 reactions and 12 genes.
The model file names no subsystems; reactions are grouped by the subsystem or pathway that their identifiers have in BiGG, VMH, KEGG or MetaCyc, so a group may be only a fragment of its pathway.

reaction | equation | compartment | EC | gene rule | PMID
Tetrahydrodipicolinate acetyltransferase | Acetyl-CoA + H2O + 2,3,4,5-Tetrahydrodipicolinate -> N Acetyl L 2 amino 6 oxopimelate + Coenzyme A | cytosol | 2.3.1.-, 2.3.1.89 | dapH | -
Acetyl L L diaminopimelate aminotransferase | N Acetyl L 2 amino 6 oxopimelate + L-Glutamate -> N6 Acetyl LL 2 6 diaminopimelate + 2-Oxoglutarate | cytosol | - | dapX | -
N6 acetyl LL 2 6 diaminoheptanedioate amidohydrolase | N6 Acetyl LL 2 6 diaminopimelate + H2O -> LL-2,6-Diaminoheptanedioate + Acetate | cytosol | - | dapI | -
Imidazole glycerol 3 phosphate synthase | L-Glutamine + 5-[(5-phospho-1-deoxyribulos-1-ylamino)methylideneamino]-1-(5-phosphoribosyl)imidazole-4-carboxamide -> 5-Amino-1-(5-Phospho-D-ribosyl)imidazole-4-carboxamide + D-erythro-1-(Imidazol-4-yl)glycerol 3-phosphate + L-Glutamate + 2 H+ | cytosol | 4.1.3.-, 2.4.2.- | hisF | -
Imidazoleglycerol phosphate dehydratase | D-erythro-1-(Imidazol-4-yl)glycerol 3-phosphate + H+ -> H2O + 3-(Imidazol-4-yl)-2-oxopropyl phosphate | cytosol | 4.2.1.19 | hisB | -
Histidinol phosphate transaminase | L-Glutamate + 3-(Imidazol-4-yl)-2-oxopropyl phosphate -> 2-Oxoglutarate + H+ + L-Histidinol phosphate | cytosol | 2.6.1.9 | hisH or hisC | -
Ornithine transacetylase | N2-Acetyl-L-ornithine + L-Glutamate -> N-Acetyl-L-glutamate + L Ornithine | cytosol | 2.3.1.35 | argJ | -
Ornithine carbamoyltransferase | Carbamoyl phosphate + L Ornithine -> L-Citrulline + H+ + Phosphate | cytosol | 2.1.3.3 | argF | -
Dihydroxy acid dehydratase  2 3 dihydroxy 3 methylpentanoate | (R)-2,3-Dihydroxy-3-methylpentanoate -> R 2 Oxo 3 methylpentanoate + H2O | cytosol | - | ilvD | -
Isoleucine dehydrogenase | R 2 Oxo 3 methylpentanoate + H+ + Nicotinamide adenine dinucleotide - reduced + Ammonium -> H2O + L-Isoleucine + Nicotinamide adenine dinucleotide | cytosol | 1.4.1.20, 1.4.1.9 | bcd | -
Phosphoribosyl AMP cyclohydrolase | H2O + H+ + 1-(5-Phosphoribosyl)-AMP -> 1-(5-Phosphoribosyl)-5-[(5-phosphoribosylamino)methylideneamino]imidazole-4-carboxamide | cytosol | 3.5.4.19 | hisIE | -

Genes: dapH, dapX, dapI, hisH, hisC, hisF, hisB, bcd, argJ, argF, ilvD, hisIE